Cofactor and Prosthetic Group Biosynthesis in Alloscardovia omnicolens DSM 21503
Subsystem of EMBL GEMs Alloscardovia omnicolens DSM 21503, a genome-scale metabolic model of Alloscardovia omnicolens DSM 21503. It holds 48 reactions and 29 genes.
The model file names no subsystems; reactions are grouped by the subsystem or pathway that their identifiers have in BiGG, VMH, KEGG or MetaCyc, so a group may be only a fragment of its pathway.

reaction | equation | compartment | EC | gene rule | PMID
ADCS: 4-amino-4-deoxychorismate synthase | Chorismate + L-Glutamine -> 4-amino-4-deoxychorismate + L-Glutamate | cytosol | 2.6.1.85 | - | -
ADCL: 4-aminobenzoate synthase | 4-amino-4-deoxychorismate -> 4-Aminobenzoate + H+ + Pyruvate | cytosol | 4.1.3.38 | mltG [WP_022856258_1] | -
DHFS: Dihydrofolate synthase | ATP + Dihydropteroate + L-Glutamate -> ADP + 7,8-Dihydrofolate + H+ + Phosphate | cytosol | 6.3.2.17 | G464_RS0100620 [WP_022856334_1] | -
DHFR: Dihydrofolate reductase | 7,8-Dihydrofolate + H+ + NADPH <-> NADP+ + 5,6,7,8-Tetrahydrofolate | cytosol | 1.5.1.3 | G464_RS0104370 [WP_021617638_1] | -
CHRPL: Chorismate pyruvate lyase | Chorismate -> 4-Hydroxybenzoate + Pyruvate | cytosol | 4.1.3.40 | - | -
HBZOPT: Hydroxybenzoate octaprenyltransferase | 4-Hydroxybenzoate + All-trans-Octaprenyl diphosphate -> 3-Octaprenyl-4-hydroxybenzoate + Diphosphate | cytosol | 2.5.1.39 | - | -
OPHBDC: Octaprenyl-hydroxybenzoate decarboxylase | 3-Octaprenyl-4-hydroxybenzoate + H+ -> 2-Octaprenylphenol + CO2 | cytosol | 4.1.1.98 | - | -
OPHHX: 2-Octaprenylphenol hydroxylase | 2-Octaprenylphenol + 0.5 O2 -> 2-Octaprenyl-6-hydroxyphenol | cytosol | - | - | -
GTPCI: GTP cyclohydrolase I | GTP + H2O -> 2-Amino-4-hydroxy-6-(erythro-1,2,3-trihydroxypropyl)dihydropteridine triphosphate + Formate + H+ | cytosol | 3.5.4.16 | WP_026472674.1 | -
DNTPPA: Dihydroneopterin triphosphate pyrophosphatase | 2-Amino-4-hydroxy-6-(erythro-1,2,3-trihydroxypropyl)dihydropteridine triphosphate + H2O -> Dihydroneopterin monophosphate + H+ + Diphosphate | cytosol | 3.6.1.67 | WP_080651131.1 | -
DNMPPA: Dihydroneopterin monophosphate dephosphorylase | Dihydroneopterin monophosphate + H2O -> Dihydroneopterin + Phosphate | cytosol | 3.6.1.- | WP_080651131.1 | -
GTPDPK: GTP diphosphokinase | ATP + GTP -> AMP + Guanosine 3'-diphosphate 5'-triphosphate + H+ | cytosol | 2.7.6.5 | G464_RS0101255 [WP_021618449_1] or G464_RS0101120 [WP_021618479_1] | -
GTPDPDP: Guanosine-5'-triphosphate,3'-diphosphate diphosphatase | Guanosine 3'-diphosphate 5'-triphosphate + H2O -> H+ + Phosphate + Guanosine 3',5'-bis(diphosphate) | cytosol | 3.6.1.40 | G464_RS0103795 [WP_021618525_1] | -
PPGPPDP: Guanosine-3',5'-bis(diphosphate) 3'-diphosphatase | H2O + Guanosine 3',5'-bis(diphosphate) -> GDP + Diphosphate | cytosol | 3.1.7.2 | - | -
HETZK: Hydroxyethylthiazole kinase | 4-Methyl-5-(2-hydroxyethyl)-thiazole + ATP -> 4-Methyl-5-(2-phosphoethyl)-thiazole + ADP + H+ | cytosol | 2.7.1.50 | thiM [WP_021617836_1] | -
TMPPP: Thiamine-phosphate diphosphorylase | 2-Methyl-4-amino-5-hydroxymethylpyrimidine diphosphate + 4-Methyl-5-(2-phosphoethyl)-thiazole + H+ -> Diphosphate + Thiamin monophosphate | cytosol | 2.5.1.3 | thiE [WP_021617837_1] | -
TMPK: Thiamine-phosphate kinase | ATP + Thiamin monophosphate -> ADP + Thiamine diphosphate | cytosol | 2.7.4.16 | - | -
HMPK1: Hydroxymethylpyrimidine kinase (ATP) | 4-Amino-5-hydroxymethyl-2-methylpyrimidine + ATP -> 4-Amino-2-methyl-5-phosphomethylpyrimidine + ADP + H+ | cytosol | 2.7.1.49 | G464_RS0106085 [WP_022857142_1] or thiD [WP_026472621_1] | -
PMPK: Phosphomethylpyrimidine kinase | 4-Amino-2-methyl-5-phosphomethylpyrimidine + ATP -> 2-Methyl-4-amino-5-hydroxymethylpyrimidine diphosphate + ADP | cytosol | 2.7.4.7 | G464_RS0106085 [WP_022857142_1] or thiD [WP_026472621_1] | -
IPDDI: Isopentenyl-diphosphate D-isomerase | Isopentenyl diphosphate <-> Dimethylallyl diphosphate | cytosol | 5.3.3.2 | fni [WP_022856870_1] | -
DMATT: Dimethylallyltranstransferase | Dimethylallyl diphosphate + Isopentenyl diphosphate -> Geranyl diphosphate + Diphosphate | cytosol | 2.5.1.1 | G464_RS0101200 [WP_022856425_1] | -
GRTT: Geranyltranstransferase | Geranyl diphosphate + Isopentenyl diphosphate -> Farnesyl diphosphate + Diphosphate | cytosol | 2.5.1.10 | G464_RS0101200 [WP_022856425_1] | -
OCTDPS: Octaprenyl pyrophosphate synthase | Farnesyl diphosphate + 5 Isopentenyl diphosphate -> All-trans-Octaprenyl diphosphate + 5 Diphosphate | cytosol | 2.5.1.90 | G464_RS0101200 [WP_022856425_1] | -
DHNAOT: 1,4-dihydroxy-2-naphthoate octaprenyltransferase | 1,4-Dihydroxy-2-naphthoate + All-trans-Octaprenyl diphosphate -> 2-Demethylmenaquinone 8 + CO2 + H+ + Diphosphate | cytosol | - | WP_022856891.1 | -
AMMQT8_2: S-adenosylmethione:2-demethylmenaquinone methyltransferase | 2-Demethylmenaquinone 8 + S-Adenosyl-L-methionine -> S-Adenosyl-L-homocysteine + H+ + Menaquinone 8 | cytosol | - | - | -
MOHMT: 3-methyl-2-oxobutanoate hydroxymethyltransferase | 3-Methyl-2-oxobutanoate + H2O + 5,10-Methylenetetrahydrofolate -> 2-Dehydropantoate + 5,6,7,8-Tetrahydrofolate | cytosol | 2.1.2.11 | - | -
DPR: 2-dehydropantoate 2-reductase | 2-Dehydropantoate + H+ + NADPH -> NADP+ + (R)-Pantoate | cytosol | 1.1.1.169 | ilvC [WP_021617480_1] or G464_RS0103735 [WP_022856792_1] | -
PANTS: Pantothenate synthase | Beta-Alanine + ATP + (R)-Pantoate -> AMP + H+ + (R)-Pantothenate + Diphosphate | cytosol | 6.3.2.1 | der [WP_022856458_1] | -
PNTK: Pantothenate kinase | ATP + (R)-Pantothenate -> D-4'-Phosphopantothenate + ADP + H+ | cytosol | 2.7.1.33 | G464_RS0104945 [WP_022856975_1] | -
NADDP: NAD diphosphatase | H2O + NAD+ -> AMP + 2 H+ + NMN | cytosol | 3.6.1.9 | ligA [WP_022856533_1] | -
NMNAT: Nicotinamide-nucleotide adenylyltransferase | ATP + H+ + NMN -> NAD+ + Diphosphate | cytosol | 2.7.7.18 | - | -
NMNDA: Nicotinamide-nucleotide amidase | H2O + NMN -> Ammonium + Nicotinate D-ribonucleotide | cytosol | 3.5.1.42 | - | -
NADS1: NAD synthase (nh3) | ATP + Deamino-NAD+ + Ammonium -> AMP + H+ + NAD+ + Diphosphate | cytosol | 6.3.1.5 | WP_022856441.1 | -
NNAM: Nicotinamidase | H2O + Nicotinamide -> Nicotinate + Ammonium | cytosol | 3.5.1.19 | G464_RS0103605 [WP_022856771_1] | -
NAMNPP: Nicotinic acid mononucleotide pyrophosphorylase | ATP + H2O + Nicotinate + 5-Phospho-alpha-D-ribose 1-diphosphate -> ADP + Nicotinate D-ribonucleotide + Phosphate + Diphosphate | cytosol | 6.3.4.21 | G464_RS0104535 [WP_026472611_1] | -
NPHS: Naphthoate synthase | O-Succinylbenzoyl-CoA -> CoA + 1,4-Dihydroxy-2-naphthoate | cytosol | 4.1.3.36 | - | -
PPCDC: Phosphopantothenoylcysteine decarboxylase | N-((R)-4-Phosphopantothenoyl)-L-cysteine + H+ -> CO2 + Pantetheine 4'-phosphate | cytosol | 4.1.1.36 | - | -
PTPATi: Pantetheine-phosphate adenylyltransferase | ATP + H+ + Pantetheine 4'-phosphate -> Dephospho-CoA + Diphosphate | cytosol | 2.7.7.3 | coaD [WP_022856912_1] | -
DPCOAK: Dephospho-CoA kinase | ATP + Dephospho-CoA -> ADP + CoA + H+ | cytosol | 2.7.1.24 | coaE [WP_051126700_1] | -
RBFK: Riboflavin kinase | ATP + Riboflavin -> ADP + FMN + H+ | cytosol | 2.7.1.26 | ribF [WP_022856580_1] | -
FMNAT: FMN adenylyltransferase | ATP + FMN + H+ -> FAD + Diphosphate | cytosol | 2.7.7.2 | ribF [WP_022856580_1] | -
FMNRx: FMN reductase | FMN + H+ + NADH -> Reduced FMN + NAD+ | cytosol | 1.5.1.42 | G464_RS0101100 [WP_022856409_1] | -
4HTHRK: 4-Hydroxy-L-threonine kinase | 4-Hydroxy-L-threonine + ATP -> ADP + H+ + O-Phospho-4-hydroxy-L-threonine | cytosol | 2.7.1 | - | -
4HTHRS: 4-Hydroxy-L-threonine synthase | H2O + O-Phospho-4-hydroxy-L-threonine -> 4-Hydroxy-L-threonine + Phosphate | cytosol | 4.2.3.1 | WP_022856503.1 | -
HYPOE: Hypothetical enyme | H2O + Pyridoxamine 5'-phosphate -> Phosphate + Pyridoxamine | cytosol | 3.1.3.74 | G464_RS0101815 [WP_022856499_1] | -
PYDAMK: Pyridoxamine kinase | ATP + Pyridoxamine -> ADP + H+ + Pyridoxamine 5'-phosphate | cytosol | 2.7.1.35 | - | -
PDXPP: Pyridoxine 5-phosphate phosphatase | H2O + Pyridoxine 5'-phosphate -> Phosphate + Pyridoxine | cytosol | 3.1.3.74 | G464_RS0101815 [WP_022856499_1] | -
PYDXNK: Pyridoxine kinase | ATP + Pyridoxine -> ADP + H+ + Pyridoxine 5'-phosphate | cytosol | 2.7.1.35 | - | -

Genes: WP_022856503.1, mltG, G464_RS0104370, G464_RS0100620, WP_022856891.1, G464_RS0101200, WP_080651131.1, coaE, ilvC, G464_RS0103735, ribF, G464_RS0101100, WP_026472674.1, G464_RS0103795, G464_RS0101255, G464_RS0101120, thiM, G464_RS0106085, thiD, G464_RS0101815, fni, ligA, WP_022856441.1, G464_RS0104535, G464_RS0103605, der, G464_RS0104945, coaD, thiE